Polyketide sugar unit biosynthesis in an organism or community that the file does not name
Subsystem of Biosynthesis of various nucleotide sugars (AlexandruMihai18/Cellular-Signaling-Benchmark), a genome-scale metabolic model of an organism or community that the file does not name. It holds 5 reactions.
The model file names no subsystems; reactions are grouped by the subsystem or pathway that their identifiers have in BiGG, VMH, KEGG or MetaCyc, so a group may be only a fragment of its pathway.

1. rn:R05687
   dTDP-4-oxo-6-deoxy-D-glucose -> dTDP-D-fucose  (biosynthesis of various nucleotide sugars)

2. rn:R02773
   dTDP-4-oxo-6-deoxy-D-glucose -> dTDP-4-amino-4,6-dideoxy-D-glucose  (biosynthesis of various nucleotide sugars)

3. rn:R06424
   dTDP-4-oxo-6-deoxy-D-glucose -> dTDP-3-oxo-6-deoxy-alpha-D-glucose  (biosynthesis of various nucleotide sugars)

4. rn:R06423
   dTDP-3-oxo-6-deoxy-alpha-D-glucose -> dTDP-3-amino-3,6-dideoxy-D-glucose  (biosynthesis of various nucleotide sugars)

5. rn:R10190
   dTDP-4-oxo-L-rhamnose -> dTDP-6-deoxy-L-talose  (biosynthesis of various nucleotide sugars)